A KEGG organism pathway
Organism: Brucella abortus BER (Prokaryotes > Bacteria > Alphaproteobacteria > Brucella)
Derived from the reference map by orthology, which does not show that the pathway is active here.

## Reactions
- 5-Oxopentanoate <=> Glutarate. 5-Oxopentanoate + NAD+ + H2O <=> Glutarate + NADH + H+ (R02401, EC 1.2.1.20). Catalysed by succinate-semialdehyde dehydrogenase / glutarate-semialdehyde dehydrogenase: DK51_1948, DK51_2265, DK51_2711.
- (S)-2-Hydroxyglutarate => 2-Oxoglutarate. (S)-2-Hydroxyglutarate + Quinone <=> 2-Oxoglutarate + Hydroquinone (R12217, EC 1.1.5.13). Catalysed by (S)-2-hydroxyglutarate dehydrogenase: DK51_2813.
- Glutarate => Glutaryl-CoA. Glutarate + Succinyl-CoA <=> Glutaryl-CoA + Succinate (R13035, EC 2.8.3.-). Catalysed by glutaryl-CoA transferase: DK51_2408.
- Glutaryl-CoA => Crotonoyl-CoA. Glutaryl-CoA + Electron-transferring flavoprotein <=> Crotonoyl-CoA + Reduced electron-transferring flavoprotein + CO2 (R02488, EC 1.3.8.6). Catalysed by glutaryl-CoA dehydrogenase: DK51_382.
- Crotonoyl-CoA => (S)-3-Hydroxybutanoyl-CoA. (S)-3-Hydroxybutanoyl-CoA <=> Crotonoyl-CoA + H2O (R03026, EC 4.2.1.17). Catalysed by enoyl-CoA hydratase: DK51_1444, DK51_2410, DK51_2723; 3-hydroxyacyl-CoA dehydrogenase / enoyl-CoA hydratase / 3-hydroxybutyryl-CoA epimerase: DK51_3016.
- (S)-3-Hydroxybutanoyl-CoA <=> Acetoacetyl-CoA. (S)-3-Hydroxybutanoyl-CoA + NAD+ <=> Acetoacetyl-CoA + NADH + H+ (R01975, EC 1.1.1.35). Catalysed by 3-hydroxyacyl-CoA dehydrogenase / enoyl-CoA hydratase / 3-hydroxybutyryl-CoA epimerase: DK51_3016.
- Acetoacetyl-CoA => Acetyl-CoA. 2 Acetyl-CoA <=> CoA + Acetoacetyl-CoA (R00238, EC 2.3.1.9). Catalysed by acetyl-CoA C-acetyltransferase: phbA (DK51_1833), DK51_2236, DK51_3015.
- D-Lysine <=> 6-Amino-2-oxohexanoate (R13034). Catalysed by D-lysine oxidase: DK51_3173.
- Delta1-Piperideine-2-carboxylate => L-Pipecolate. L-Pipecolate + NADP+ <=> Delta1-Piperideine-2-carboxylate + NADPH + H+ (R02203, EC 1.5.1.21). Catalysed by delta1-piperideine-2-carboxylate reductase: DK51_2393.
- L-Pipecolate => (S)-2,3,4,5-Tetrahydropyridine-2-carboxylate. (S)-2,3,4,5-Tetrahydropyridine-2-carboxylate <=> L-Pipecolate (R08414). Catalysed by L-pipecolate oxidase: DK51_2911.
- L-2-Aminoadipate 6-semialdehyde <=> L-2-Aminoadipate (R13037). Catalysed by L-aminoadipate-semialdehyde dehydrogenase: DK51_2908.
- 2-Oxoadipate => (R)-2-Hydroxyglutarate. 2-Oxoadipate + Oxygen <=> (R)-2-Hydroxyglutarate + CO2 (R13011, EC 1.13.11.93). Catalysed by 2-oxoadipate dioxygenase/decarboxylase: DK51_2909.
- [Dihydrolipoyllysine-residue succinyltransferase] S-glutaryldihydrolipoyllysine => Glutaryl-CoA. Glutaryl-CoA + Enzyme N6-(dihydrolipoyl)lysine <=> CoA + [Dihydrolipoyllysine-residue succinyltransferase] S-glutaryldihydrolipoyllysine (R02571, EC 2.3.1.61). Catalysed by 2-oxoglutarate dehydrogenase E2 component (dihydrolipoamide succinyltransferase): sucB (DK51_1693).
- Enzyme N6-(dihydrolipoyl)lysine => Enzyme N6-(lipoyl)lysine. Enzyme N6-(dihydrolipoyl)lysine + NAD+ <=> Enzyme N6-(lipoyl)lysine + NADH + H+ (R07618, EC 1.8.1.4). Catalysed by dihydrolipoyl dehydrogenase: lpdA (DK51_1697), lpdA (DK51_2164), lpdA (DK51_342).
- D-Lysine <=> 6-Amino-2-oxohexanoate. D-Lysine + 2-Oxo acid <=> 6-Amino-2-oxohexanoate + D-Amino acid (R02851, EC 2.6.1.21). Catalysed by D-alanine transaminase: DK51_2883.
- 4-Trimethylammoniobutanal => 4-Trimethylammoniobutanoate. 4-Trimethylammoniobutanal + NAD+ + H2O <=> 4-Trimethylammoniobutanoate + NADH + H+ (R03283, EC 1.2.1.3). Catalysed by aldehyde dehydrogenase (NAD+): DK51_2804, aldA (DK51_3129).

The pathway described above: Lysine degradation - Brucella abortus BER
KEGG pathway babs00310
Class: Metabolism > Amino acid metabolism
